output_orthofinder_from_IAI1 (PaulineGHG/aucomana): mixed acid fermentation
Organism: an organism or community that the file does not name
16 reactions and 39 genes.

1. phosphoribosylglycinamide formyltransferase 2 (ACETATEKIN-RXN)
   ATP + acetate <-> ADP + acetyl phosphate  (cytosol)
   Genes: (UTI89_C3550) or (UTI89_C2052) or (UTI89_C2579)

2. phosphate acetyltransferase (PHOSACETYLTRANS-RXN)
   phosphate + acetyl-CoA <-> acetyl phosphate + CoA  (cytosol)
   Genes: (UTI89_C2581) or (UTI89_C2787) or (UTI89_C2782)

3. alcohol dehydrogenase, 1-propanol preferring (ALCOHOL-DEHYDROG-RXN)
   ethanol + NAD+ <-> acetaldehyde + NADH + H+  (cytosol)
   Genes: (UTI89_C4131 and UTI89_C4965) or (UTI89_C2777) or (UTI89_C0376) or (UTI89_C1438 and UTI89_C4967) or (UTI89_C1696)

4. putative aldehyde dehydrogenase, ethanolamine utilization protein (ACETALD-DEHYDROG-RXN)
   acetaldehyde + CoA + NAD+ <-> acetyl-CoA + NADH + H+  (cytosol)
   Genes: (UTI89_C2779) or (UTI89_C1438 and UTI89_C4967)

5. citrate synthase (CITSYN-RXN)
   acetyl-CoA + H2O + oxaloacetate -> citrate + CoA + H+  (cytosol)
   Genes: (UTI89_C0715) or (UTI89_C0364)

6. bifunctional aconitate hydratase 2 and 2-methylisocitrate dehydratase (ACONITATEDEHYDR-RXN)
   citrate <-> cis-aconitate + H2O  (cytosol)
   Genes: (UTI89_C0131) or (UTI89_C1547)

7. cis-aconitate hydratase (ACONITATEHYDR-RXN)
   cis-aconitate + H2O <-> D-threo-isocitrate  (cytosol)
   Genes: (UTI89_C0131) or (UTI89_C1547)

8. isocitrate dehydrogenase, specific for NADP+; e14 prophage (ISOCITDEH-RXN)
   D-threo-isocitrate + NADP+ <-> 2-oxoglutarate + CO2 + NADPH  (cytosol)
   Genes: UTI89_C1342 and UTI89_C1266

9. pyruvate formate lyase I (PYRUVFORMLY-RXN)
   formate + acetyl-CoA <-> pyruvate + CoA  (cytosol)
   Genes: (UTI89_C3549) or (UTI89_C0974) or (UTI89_C2901)

10. fermentative D-lactate dehydrogenase, NAD-dependent (DLACTDEHYDROGNAD-RXN)
   (R)-lactate + NAD+ <-> pyruvate + NADH + H+  (cytosol)
   Genes: (UTI89_C1623) or (UTI89_C2407)

11. formate hydrogenlyase complex iron-sulfur protein (FHLMULTI-RXN)
   H+ + formate -> CO2 + H2  (cytosol)
   Genes: (UTI89_C3087) or (UTI89_C3083)

12. anaerobic class I fumarate hydratase (fumarase B) (FUMHYDR-RXN)
   (S)-malate <-> H2O + fumarate  (cytosol)
   Genes: (UTI89_C1800) or (UTI89_C1799) or (UTI89_C4715)

13. fumarate reductase (anaerobic) (R601-RXN)
   a menaquinol + fumarate <-> a menaquinone + succinate  (cytosol)
   Genes: (UTI89_C4754) or (UTI89_C4751) or (UTI89_C4752) or (UTI89_C4753)

14. malate dehydrogenase, (decarboxylating, NAD-requiring) (malic enzyme) (MALATE-DEH-RXN)
   (S)-malate + NAD+ <-> oxaloacetate + NADH + H+  (cytosol)
   Genes: (UTI89_C3667) or (UTI89_C1697)

15. phosphoenolpyruvate carboxylase (PEPCARBOX-RXN)
   phosphoenolpyruvate + hydrogencarbonate -> phosphate + oxaloacetate  (cytosol)
   Genes: UTI89_C4547

16. pyruvate kinase I (PEPDEPHOS-RXN)
   phosphoenolpyruvate + ADP + H+ -> pyruvate + ATP  (cytosol)
   Genes: (UTI89_C1868) or (UTI89_C2058)

Genes: UTI89_C2779, UTI89_C1438, UTI89_C4967, UTI89_C3550, UTI89_C2052, UTI89_C2579, UTI89_C0131, UTI89_C1547, UTI89_C4131, UTI89_C4965, UTI89_C2777, UTI89_C0376, UTI89_C1696, UTI89_C0715, UTI89_C0364, UTI89_C1623, UTI89_C2407, UTI89_C3087, UTI89_C3083, UTI89_C1800, UTI89_C1799, UTI89_C4715, UTI89_C1342, UTI89_C1266, UTI89_C3667, UTI89_C1697, UTI89_C4547, UTI89_C1868, UTI89_C2058, UTI89_C2581, UTI89_C2787, UTI89_C2782, UTI89_C3549, UTI89_C0974, UTI89_C2901, UTI89_C4754, UTI89_C4751, UTI89_C4752, UTI89_C4753